1490.0 (lanl/friendlyNets): Amino sugar and nucleotide sugar metabolism
Organism: Paraclostridium bifermentans
15 reactions and 13 genes.
The model file names no subsystems; reactions are grouped by the subsystem or pathway that their identifiers have in BiGG, VMH, KEGG or MetaCyc, so a group may be only a fragment of its pathway.

- MurNAc 6-phosphate + H2O ⇌ D-Lactate + H+ + N-Acetyl-D-glucosamine 6-phosphate in the cytosol. N-acetylmuramate 6-phosphate hydro-lyase (N-acetyl-D-glucosamine 6-phosphate forming) (EC 4.2.1.126), encoded by WP_021429698.1.
- N-Acetyl-D-glucosamine 6-phosphate + H2O ⇌ Acetate + D-Glucosamine phosphate in the cytosol. N-Acetyl-D-glucosamine-6-phosphate amidohydrolase (EC 3.5.1.25), encoded by WP_150886404.1.
- H2O + D-Glucosamine phosphate → NH3 + D-fructose-6-phosphate in the cytosol. D-glucosamine-6-phosphate aminohydrolase (ketol isomerizing) (EC 3.5.99.6), encoded by WP_150841771.1.
- D-Glucosamine1-phosphate ⇌ D-Glucosamine phosphate in the cytosol. D-Glucosamine 1-phosphate 1,6-phosphomutase (EC 5.4.2.10), encoded by WP_150886814.1.
- N-Acetyl-D-glucosamine 6-phosphate ⇌ N-Acetylmannosamine 6-phosphate in the cytosol. N-Acetyl-D-glucosamine 6-phosphate 2-epimerase (EC 5.1.3.9), encoded by WP_150885428.1.
- NADP + UDP-MurNAc ⇌ UDP-N-acetylglucosamine enolpyruvate + NADPH + H+ in the cytosol. UDP-N-acetylmuramate:NADP+ oxidoreductase (EC 1.1.1.158, 1.3.1.98), encoded by murB.
- Chitobiose + H2O → 2 N-Acetyl-D-glucosamine in the cytosol. chitobiose N-acetylglucosaminohydrolase (EC 3.2.1.52), encoded by WP_191973529.1.
- D-Glucosamine1-phosphate + Acetyl-CoA → N-Acetyl-D-glucosamine1-phosphate + CoA + H+ in the cytosol. Acetyl-CoA:D-glucosamine-1-phosphate N-acetyltransferase (EC 2.3.1.157), encoded by WP_021430393.1 and WP_021430393.1.
- UTP + N-Acetyl-D-glucosamine1-phosphate → PPi + UDP-N-acetylglucosamine in the cytosol. UTP:N-acetyl-alpha-D-glucosamine-1-phosphate uridylyltransferase (EC 2.7.7.23), encoded by WP_021430393.1 and WP_021430393.1.
- H2O + UDP-N-acetylglucosamine → N-Acetyl-D-mannosamine + UDP in the cytosol. UDP-N-acetyl-D-glucosamine 2-epimerase (EC 3.2.1.183, 5.1.3.14), encoded by WP_150886403.1.
- ATP + N-Acetyl-D-mannosamine → N-Acetylmannosamine 6-phosphate + ADP + H+ in the cytosol. ATP:N-acyl-D-mannosamine 6-phosphotransferase (EC 2.7.1.60), encoded by WP_150841868.1.
- UDP-N-acetylglucosamine ⇌ UDP-N-acetyl-D-mannosamine in the cytosol. UDP-N-acetyl-D-glucosamine 2-epimerase (EC 5.1.3.14), encoded by WP_150886403.1.
- UDP-N-acetylglucosamine + Phosphoenolpyruvate → Phosphate + UDP-N-acetylglucosamine enolpyruvate in the cytosol. Phosphoenolpyruvate:UDP-N-acetyl-D-glucosamine 1-carboxyvinyl-transferase (EC 2.5.1.7), encoded by WP_150886960.1 or WP_148551441.1.
- H2O + 2 NAD + UDP-N-acetylglucosamine ⇌ UDP-N-acetyl-D-glucosaminouronate + 2 NADH + 3 H+ in the cytosol. UDP-N-acetyl-D-glucosamine:NAD+ 6-oxidoreductase (EC 1.1.1.136), encoded by WP_226892363.1.
- UDP-N-acetylglucosamine → UDP-N-acetyl-D-galactosamine in the cytosol. UDP-N-acetyl-D-glucosamine 4-epimerase (EC 5.1.3.2, 5.1.3.7), no gene assigned.